Pathway: Pantothenate and CoA biosynthesis - Streptomyces sp. CLI2509
KEGG pathway stcl00770
Organism: Streptomyces sp. CLI2509 (Prokaryotes > Bacteria > Actinomycetota > Streptomyces)
The steps and any description are KEGG's general ones. This genome's genes are matched to them by orthology.
Only part of this genome's gene assignments is listed here.
Class: Metabolism > Metabolism of cofactors and vitamins

Reactions
  Pyruvate => (S)-2-Acetolactate. (S)-2-Acetolactate + CO2 <=> 2 Pyruvate (R00226, EC 2.2.1.6). Catalysed by acetolactate synthase I/II/III large subunit: CAC01_07985.
